Cardiolipin Biosynthesis CL(16:0/18:2(9Z,11Z)/i-19:0/21:0) (SMP0280803)

Organism: Mus musculus
Category: Metabolite Pathway / Metabolic

Description
Cardiolipin (CL) is an important component of the inner mitochondrial membrane where it constitutes about 20% of the total lipid composition. It is essential for the optimal function of numerous enzymes that are involved in mitochondrial energy metabolism (Wikipedia). Cardiolipin biosynthesis occurs mainly in the mitochondria, but there also exists an alternative synthesis route for CDP-diacylglycerol that takes place in the endoplasmic reticulum. This second route may supplement this pathway. All membrane-localized enzymes are coloured dark green in the image. First, dihydroxyacetone phosphate (or glycerone phosphate) from glycolysis is used by the cytosolic enzyme glycerol-3-phosphate dehydrogenase [NAD(+)] to synthesize sn-glycerol 3-phosphate. Second, the mitochondrial outer membrane enzyme glycerol-3-phosphate acyltransferase esterifies an acyl-group to the sn-1 position of sn-glycerol 3-phosphate to form 1-acyl-sn-glycerol 3-phosphate (lysophosphatidic acid or LPA). Third, the enzyme 1-acyl-sn-glycerol-3-phosphate acyltransferase converts LPA into phosphatidic acid (PA or 1,2-diacyl-sn-glycerol 3-phosphate) by esterifying an acyl-group to the sn-2 position of the glycerol backbone. PA is then transferred to the inner mitochondrial membrane to continue cardiolipin synthesis. Fourth, magnesium-dependent phosphatidate cytidylyltransferase catalyzes the conversion of PA into CDP-diacylglycerol. Fifth, CDP-diacylglycerol--glycerol-3-phosphate 3-phosphatidyltransferase synthesizes phosphatidylglycerophosphate (PGP). Sixth, phosphatidylglycerophosphatase and protein-tyrosine phosphatase dephosphorylates PGP to form phosphatidylglycerol (PG). Last, cardiolipin synthase catalyzes the synthesis of cardiolipin by transferring a phosphatidyl group from a second CDP-diacylglycerol to PG. It requires a divalent metal cation cofactor.

Reactions among these elements
1. Dihydroxyacetone phosphate + NADH => Glycerol 3-phosphate + NAD; catalyst: Glycerol-3-phosphate dehydrogenase [NAD(+)], cytoplasmic (Gpd1)

Proteins
Glycerol-3-phosphate dehydrogenase [NAD(+)], cytoplasmic (Gpd1, P13707); Glycerol-3-phosphate dehydrogenase [NAD(+)], cytoplasmic (Gpd1, Q5DTS5); 1-Acyl-sn-glycerol-3-phosphate acyltransferase epsilon (Agpat5, Q9D1E8); 1-acyl-sn-glycerol-3-phosphate acyltransferase epsilon (Agpat5, Q8CGN6); Phosphatidate cytidylyltransferase 2 (Cds2, Q99L43); Phosphatidate cytidylyltransferase 2 (Cds2, Q6NSU1); CDP-diacylglycerol--glycerol-3-phosphate 3-phosphatidyltransferase, mitochondrial (Pgs1, Q8BHF7); CDP-diacylglycerol--glycerol-3-phosphate 3-phosphatidyltransferase, mitochondrial (Pgs1, Q8R4R7); Phosphatidylglycerophosphatase and protein-tyrosine phosphatase 1 (Ptpmt1, Q66GT5); Phosphatidylglycerophosphatase and protein-tyrosine phosphatase 1 (Ptpmt1, Q9D622); Glycerol-3-phosphate acyltransferase

Genes in the diagram
Gpam

Metabolites
(9Z,11Z)-Octadecadienoyl-CoA; Coenzyme A; Cytidine monophosphate; Cytidine triphosphate; Dihydroxyacetone phosphate; Glycerol 3-phosphate; Hydrogen Ion; LysoPA(16:0/0:0); NAD; NADH; PG(16:0/16:0); Phosphate; Pyrophosphate; Water

References
PMID 3027100, PMID 3755721, PMID 3015943, PMID 1721057, PMID 16682971, PMID 16141072